UDP-N-acetylmuramoyl-pentapeptide biosynthesis I (meso-diaminopimelate containing) in an organism or community that the file does not name
Subsystem of output_orthofinder_from_HS (PaulineGHG/aucomana), a genome-scale metabolic model of an organism or community that the file does not name. It holds 8 reactions and 9 genes.

1. D-alanine--D-alanine ligase B
   2 D-alanine + ATP => H+ + D-alanyl-D-alanine + phosphate + ADP  (cytosol)
   Genes: (ECIAI1_0377) or (ECIAI1_0091)

2. UDP-N-acetylmuramoyl-L-alanyl-D-glutamyl-meso-2,6-diaminopimelate ligase
   UDP-N-acetyl-α-D-muramoyl-L-alanyl-γ-D-glutamyl-meso-2,6-diaminopimelate + ATP + D-alanyl-D-alanine => H+ + UDP-N-acetyl-α-D-muramoyl-L-alanyl-γ-D-glutamyl-meso-2,6-diaminopimeloyl-D-alanyl-D-alanine + phosphate + ADP  (cytosol)
   Genes: ECIAI1_0085

3. glutamate racemase
   L-glutamate <=> D-glutamate  (cytosol)
   Genes: ECIAI1_4177

4. UDP-N-acetylmuramoylalanine--D-glutamate ligase
   UDP-N-acetyl-α-D-muramoyl-L-alanine + ATP + D-glutamate => UDP-N-acetyl-α-D-muramoyl-L-alanyl-D-glutamate + phosphate + ADP + H+  (cytosol)
   Genes: ECIAI1_0087

5. UDP-N-acetylmuramoylalanyl-D-glutamate--2, 6-diaminopimelate ligase
   UDP-N-acetyl-α-D-muramoyl-L-alanyl-D-glutamate + ATP + meso-diaminopimelate => UDP-N-acetyl-α-D-muramoyl-L-alanyl-γ-D-glutamyl-meso-2,6-diaminopimelate + phosphate + ADP + H+  (cytosol)
   Genes: ECIAI1_0084

6. UDP-N-acetylglucosamine 1-carboxyvinyltransferase
   UDP-N-acetyl-α-D-glucosamine + phosphoenolpyruvate => UDP-N-acetyl-α-D-glucosamine-enolpyruvate + phosphate  (cytosol)
   Genes: ECIAI1_3337

7. UDP-N-acetylenolpyruvoylglucosamine reductase
   H+ + NADPH + UDP-N-acetyl-α-D-glucosamine-enolpyruvate => NADP+ + UDP-N-acetyl-α-D-muramate  (cytosol)
   Genes: ECIAI1_4189

8. UDP-N-acetylmuramate--alanine ligase
   L-alanine + ATP + UDP-N-acetyl-α-D-muramate => H+ + UDP-N-acetyl-α-D-muramoyl-L-alanine + phosphate + ADP  (cytosol)
   Genes: ECIAI1_0090

Genes: ECIAI1_0377, ECIAI1_0091, ECIAI1_4177, ECIAI1_0090, ECIAI1_0087, ECIAI1_0085, ECIAI1_0084, ECIAI1_3337, ECIAI1_4189